Escherichia_coli_K12_SEED_model (yw595/SEED): superpathway of chorismate metabolism
Organism: Escherichia coli K-12
7 reactions and 6 genes.
The model file names no subsystems; reactions are grouped by the subsystem or pathway that their identifiers have in BiGG, VMH, KEGG or MetaCyc, so a group may be only a fragment of its pathway.

reaction | equation | compartment | EC | gene rule | PMID
rxn01093_2: ATP:2,3-dihydroxybenzoate adenylyltransferase | ATP + H+ + 2,3-Dihydroxybenzoate ⇌ PPi + (2,3-Dihydroxybenzoyl)adenylate | cytosol | 6.3.2.- | entE [b0594] | -
rxn08420_2: enterochelin synthase | 3 (2,3-Dihydroxybenzoyl)adenylate + 3 L-seryl-AMP ⇌ 6 AMP + 6 H+ + Enterobactin | cytosol | - | entD [b0583] | -
rxn08333_2: 1,4-dihydroxy-2-naphthoate octaprenyltransferase | H+ + 1-4-Dihydroxy-2-naphthoate + Farnesylfarnesylgeraniol → CO2 + PPi + 2-Demethylmenaquinol 8 | cytosol | 2.5.1.74 | menA [b3930] | -
rxn08130_2: S-adenosylmethione:2-demthylmenaquinole methyltransferase (menaquinone 8) | S-Adenosyl-L-methionine + 2-Demethylmenaquinol 8 → S-Adenosyl-homocysteine + H+ + Menaquinol 8 | cytosol | 2.1.1.163 | ubiE [b3833] | -
rxn08353_2: 3-Dimethylubiquinonol 3-methyltransferase | S-Adenosyl-L-methionine + 2-Octaprenyl-3-methyl-5-hydroxy-6-methoxy-1,4-benzoquinol ⇌ S-Adenosyl-homocysteine + H+ + Ubiquinol-8 | cytosol | 2.1.1.64 | ubiG [b2232] | -
rxn00299_2: GTP 7,8-8,9-dihydrolase | H2O + GTP → Formate + H+ + 7,8-Dihydroneopterin 3'-triphosphate | cytosol | 3.5.4.16 | folE [b2153] | -
rxn09039_2: 2-Octaprenyl-6-methoxy-benzoquinol methylase | S-Adenosyl-L-methionine + 2-Octaprenyl-6-methoxy-1,4-benzoquinol → S-Adenosyl-homocysteine + H+ + 2-Octaprenyl3-methyl-6-methoxy- 1,4-benzoquinol | cytosol | 2.1.1.201 | ubiE [b3833] | -